gamma-hexachlorocyclohexane degradation in an organism or community that the file does not name
Subsystem of bsubtilis (hollowjellyfish0405/GEM-Analysis-gapseq-AlphaGEM-Zebrafish), a genome-scale metabolic model of an organism or community that the file does not name. It holds 3 reactions and 9 genes.

1. 3-oxoadipate:NAD+ oxidoreductase (rxn02141_c0), EC 1.3.1.32
   H+ + NADH + Maleylacetate → NAD + 3-Oxoadipate  (cytosol)
   Genes: sp_O06478_O06478 or sp_O34660_O34660 or sp_P39634_P39634 or sp_P42236_P42236 or sp_P42412_P42412 or sp_P71016_P71016 or sp_P94358_P94358 or sp_P94391_P94391 or sp_P94428_P94428
   KEGG R02988; MetaNetX MNXR107871

2. 3-oxoadipate:NADP+ oxidoreductase (rxn02142_c0), EC 1.3.1.32
   H+ + NADPH + Maleylacetate → NADP + 3-Oxoadipate  (cytosol)
   Genes: sp_O06478_O06478 or sp_O34660_O34660 or sp_P39634_P39634 or sp_P42236_P42236 or sp_P42412_P42412 or sp_P71016_P71016 or sp_P94358_P94358 or sp_P94391_P94391 or sp_P94428_P94428
   KEGG R02989; MetaNetX MNXR107872

3. maleylacetate reductase (rxn16086_c0), EC 1.3.1.32
   H+ + NADH + 5-Methylmaleylacetate → NAD + 2-Methyl-3-oxoadipate  (cytosol)
   Genes: sp_O06478_O06478 or sp_O34660_O34660 or sp_P39634_P39634 or sp_P42236_P42236 or sp_P42412_P42412 or sp_P71016_P71016 or sp_P94358_P94358 or sp_P94391_P94391 or sp_P94428_P94428